# Cardiolipin Biosynthesis CL(8:0/8:0/i-13:0/23:0) (PW352143)

Organism: Homo sapiens
Category: Metabolic

## Summary
Cardiolipin (CL) is an important component of the inner mitochondrial membrane where it constitutes about 20% of the total lipid composition. It is essential for the optimal function of numerous enzymes that are involved in mitochondrial energy metabolism (Wikipedia). Cardiolipin biosynthesis occurs mainly in the mitochondria, but there also exists an alternative synthesis route for CDP-diacylglycerol that takes place in the endoplasmic reticulum. This second route may supplement this pathway. All membrane-localized enzymes are coloured dark green in the image. First, dihydroxyacetone phosphate (or glycerone phosphate) from glycolysis is used by the cytosolic enzyme glycerol-3-phosphate dehydrogenase [NAD(+)] to synthesize sn-glycerol 3-phosphate. Second, the mitochondrial outer membrane enzyme glycerol-3-phosphate acyltransferase esterifies an acyl-group to the sn-1 position of sn-glycerol 3-phosphate to form 1-acyl-sn-glycerol 3-phosphate (lysophosphatidic acid or LPA). Third, the enzyme 1-acyl-sn-glycerol-3-phosphate acyltransferase converts LPA into phosphatidic acid (PA or 1,2-diacyl-sn-glycerol 3-phosphate) by esterifying an acyl-group to the sn-2 position of the glycerol backbone. PA is then transferred to the inner mitochondrial membrane to continue cardiolipin synthesis. Fourth, magnesium-dependent phosphatidate cytidylyltransferase catalyzes the conversion of PA into CDP-diacylglycerol. Fifth, CDP-diacylglycerol--glycerol-3-phosphate 3-phosphatidyltransferase synthesizes phosphatidylglycerophosphate (PGP). Sixth, phosphatidylglycerophosphatase and protein-tyrosine phosphatase dephosphorylates PGP to form phosphatidylglycerol (PG). Last, cardiolipin synthase catalyzes the synthesis of cardiolipin by transferring a phosphatidyl group from a second CDP-diacylglycerol to PG. It requires a divalent metal cation cofactor.

## Reactions among these elements
1. Dihydroxyacetone phosphate + NADH => Glycerol 3-phosphate + NAD; catalyst: Glycerol-3-phosphate dehydrogenase [NAD(+)], cytoplasmic (GPD1)
2. Octanoyl-CoA + Glycerol 3-phosphate => Coenzyme A + LysoPA(8:0/0:0); catalyst: Glycerol-3-phosphate acyltransferase (GPAM)
3. LysoPA(8:0/0:0) + Octanoyl-CoA => Coenzyme A + PA(8:0/8:0); catalyst: 1-Acyl-sn-glycerol-3-phosphate acyltransferase epsilon

## Proteins
Glycerol-3-phosphate dehydrogenase [NAD(+)], cytoplasmic (GPD1, P21695); 1-Acyl-sn-glycerol-3-phosphate acyltransferase epsilon (AGPAT5, Q9NUQ2); Phosphatidate cytidylyltransferase 2 (CDS2, O95674); CDP-diacylglycerol--glycerol-3-phosphate 3-phosphatidyltransferase, mitochondrial (PGS1, Q32NB8); Phosphatidylglycerophosphatase and protein-tyrosine phosphatase 1 (PTPMT1, Q8WUK0); Cardiolipin synthase (CRLS1, Q9UJA2); Glycerol-3-phosphate acyltransferase

## Genes in the diagram
GPAM

## Metabolites
Coenzyme A; Cytidine monophosphate; Cytidine triphosphate; Dihydroxyacetone phosphate; Glycerol 3-phosphate; Hydrogen Ion; LysoPA(8:0/0:0); NAD; NADH; Octanoyl-CoA; PA(8:0/8:0); PG(16:0/16:0); Phosphate; Pyrophosphate; Water

## References
PMID 16678169, PMID 21173190, PMID 22409430, PMID 16460752